One subsystem of AGORA2 Staphylococcus warneri SG1, a genome-scale metabolic model of Staphylococcus warneri SG1, version 2.01: 12 reactions and 12 genes.

1. acyl-carrier protein synthase, EC 2.7.8.7
   apoprotein + Coenzyme A -> acyl carrier protein + proton + adenosine 3,5-bismonophosphate(4-)  (cytosol)
   Genes: g.31042.CDS.499 or g.31042.CDS.272
   MetaNetX MNXR81542

2. ATP:Pantothenate 4-Phosphotransferase, EC 2.7.1.33
   ATP + pantetheine <-> ADP + proton + Pantetheine 4-phosphate  (cytosol)
   Genes: 1194526.3.762_8.peg
   MetaNetX MNXR5843

3. Phosphopantetheine Adenylyltransferase (Ec 2.7.7.3)
   ATP + proton + Pantetheine 4-phosphate -> Dephospho-CoA + Diphosphate  (cytosol)
   Genes: 1194526.3.1634_15.peg
   MetaNetX MNXR4514

4. Dephospho Coenzyme A Kinase, EC 2.7.1.24
   ATP + Dephospho-CoA -> ADP + Coenzyme A + proton  (cytosol)
   Genes: 1194526.3.1065_12.peg
   Rhea 18248; KEGG R00130; MetaNetX MNXR97762

5. 2 dehydropantoate formaldehyde lyase 3 methyl 2 oxobutanoate forming
   2-Dehydropantoate <-> 3-methyl-2-oxobutanoate + formaldehyde  (cytosol)
   Genes: g.31042.CDS.1434
   MetaNetX MNXR7147

6. 3-methyl-2-oxobutanoate hydroxymethyltransferase, EC 2.1.2.11
   3-methyl-2-oxobutanoate + Water + 5,10-Methylenetetrahydrofolate -> 2-Dehydropantoate + 5,6,7,8-Tetrahydrofolate  (cytosol)
   Genes: 1194526.3.305.peg
   MetaNetX MNXR3626

7. 2-dehydropantoate 2-reductase, EC 1.1.1.169
   2-Dehydropantoate + proton + Nicotinamide adenine dinucleotide phosphate - reduced -> Nicotinamide adenine dinucleotide phosphate + (R)-Pantoate  (cytosol)
   Genes: 1194526.3.304.peg or 1194526.3.451.peg

8. pantothenate synthase, EC 6.3.2.1
   beta-alanine + ATP + (R)-Pantoate -> AMP + proton + (R)-Pantothenate + Diphosphate  (cytosol)
   Genes: 1194526.3.306.peg
   MetaNetX MNXR4088

9. Pantothenate Kinase, EC 2.7.1.33
   ATP + (R)-Pantothenate -> D-4-Phosphopantothenate + ADP + proton  (cytosol)
   Genes: 1194526.3.762_8.peg
   Rhea 16376; KEGG R03018; MetaNetX MNXR103050

10. Phosphopantothenate-Cysteine Ligase, EC 6.3.2.-, 6.3.2.5
   D-4-Phosphopantothenate + ATP + L-cysteine -> N-((R)-4-Phosphopantothenoyl)-L-cysteine + AMP + proton + Diphosphate  (cytosol)
   Genes: 1194526.3.peg.1505
   Rhea 25159; KEGG R04230; MetaNetX MNXR103120

11. Phosphopantothenoylcysteine Decarboxylase, EC 4.1.1.36
   N-((R)-4-Phosphopantothenoyl)-L-cysteine + proton -> Carbon dioxide + Pantetheine 4-phosphate  (cytosol)
   Genes: 1194526.3.1505.peg
   Rhea 16796; KEGG R03269; MetaNetX MNXR103098

12. (R)-4-Phosphopantothenate:L-Cysteine Ligase Ec:6.3.2.5
   D-4-Phosphopantothenate + CTP + L-cysteine -> N-((R)-4-Phosphopantothenoyl)-L-cysteine + CMP + proton + Diphosphate  (cytosol)
   Genes: 1194526.3.1505.peg
   MetaNetX MNXR4400

Genes: g.31042.CDS.1434, g.31042.CDS.499, g.31042.CDS.272, 1194526.3.1065_12.peg, 1194526.3.304.peg, 1194526.3.451.peg, 1194526.3.305.peg, 1194526.3.306.peg, 1194526.3.762_8.peg, 1194526.3.1505.peg, 1194526.3.peg.1505, 1194526.3.1634_15.peg

Subsystem: CoA synthesis